One subsystem of bg11-EX_photon_e:127.48-EX_fe2_e:6.61eminus05-EX_fe3_e:6.02eminus05-deletion_IsiA_28h_mv_30Context_Model (extrevaro/e-merlin), a genome-scale metabolic model of an organism or community that the file does not name: 63 reactions and 63 genes.
The model file names no subsystems; reactions are grouped by the subsystem or pathway that their identifiers have in BiGG, VMH, KEGG or MetaCyc, so a group may be only a fragment of its pathway.

1. Aspartate 1-decarboxylase, EC 4.1.1.11, 4.1.1.15
   H+ + L-Aspartate → CO2 + Beta-Alanine  (cytosol)
   Genes: SGL_RS04385 or SGL_RS14880

2. Pantothenate synthase, EC 6.3.2.1
   ATP C10H12N5O13P3 + Beta-Alanine + (R)-Pantoate → H+ + Diphosphate + AMP C10H12N5O7P + (R)-Pantothenate  (cytosol)
   Genes: SGL_RS10105

3. Pantothenate kinase, EC 2.7.1.33
   ATP C10H12N5O13P3 + (R)-Pantothenate → ADP C10H12N5O10P2 + H+ + D-4'-Phosphopantothenate  (cytosol)
   Genes: SGL_RS09870

4. L-aspartate oxidase, EC 1.4.3.16
   L-Aspartate + O2 → H+ + Hydrogen peroxide + Iminoaspartate  (cytosol)
   Genes: SGL_RS17230

5. Quinolinate synthase, EC 2.5.1.72
   Iminoaspartate + Dihydroxyacetone phosphate → 2 H2O + Phosphate + Quinolinate  (cytosol)
   Genes: SGL_RS17340

6. Nicotinate-nucleotide diphosphorylase (carboxylating), EC 2.4.2.19
   2 H+ + 5-Phospho-alpha-D-ribose 1-diphosphate + Quinolinate → CO2 + Diphosphate + Nicotinate D-ribonucleotide  (cytosol)
   Genes: SGL_RS11305

7. Adenosyl cobinamide phosphate guanyltransferase, EC 2.7.7.62
   H+ + Adenosyl cobinamide phosphate + GTP C10H12N5O14P3 → Adenosine-GDP-cobinamide + Diphosphate  (cytosol)
   Genes: SGL_RS13535

8. Adenosylcobalamin 5'-phosphate synthase, EC 2.7.8.26
   Adenosine-GDP-cobinamide + N1-(alpha-D-ribosyl)-5,6-dimethylbenzimidazole → GMP C10H12N5O8P + H+ + Adenosylcobalamin  (cytosol)
   Genes: SGL_RS14280

9. Dethiobiotin synthase, EC 6.3.3.3
   ATP C10H12N5O13P3 + CO2 + 7,8-Diaminononanoate ⇌ ADP C10H12N5O10P2 + 3 H+ + Phosphate + Dethiobiotin  (cytosol)
   Genes: SGL_RS15560

10. Adenosylcobyric acid synthase (glutamine-hydrolysing), EC 6.3.5.10
   4 H2O + 4 ATP C10H12N5O13P3 + Adenosyl cobyrinate diamide + 4 L-Glutamine → 4 ADP C10H12N5O10P2 + 4 H+ + 4 Phosphate + 4 L-Glutamate + Adenosyl-cobyric acid  (cytosol)
   Genes: SGL_RS15620

11. Gamma-glutamylcysteine synthetase, EC 6.3.2.2
   ATP C10H12N5O13P3 + L-Glutamate + L-Cysteine → ADP C10H12N5O10P2 + H+ + Phosphate + Gamma-L-Glutamyl-L-cysteine  (cytosol)
   Genes: SGL_RS12490

12. Glutathione synthetase, EC 6.3.2.3
   ATP C10H12N5O13P3 + Glycine + Gamma-L-Glutamyl-L-cysteine → ADP C10H12N5O10P2 + H+ + Phosphate + Reduced glutathione  (cytosol)
   Genes: SGL_RS06800

13. Glutamyl-tRNA synthetase, EC 6.1.1, 6.1.1.17, 6.1.1.24
   ATP C10H12N5O13P3 + L-Glutamate + TRNA (Glu) → Diphosphate + AMP C10H12N5O7P + L-Glutamyl-tRNA(Glu)  (cytosol)
   Genes: SGL_RS14665

14. Glutamyl-tRNA reductase, EC 1.2.1.70
   H+ + NADPH + L-Glutamyl-tRNA(Glu) → NADP+ + TRNA (Glu) + L-Glutamate 1-semialdehyde  (cytosol)
   Genes: SGL_RS07880

15. Glutamate-1-semialdehyde aminotransferase, EC 5.4.3.8
   L-Glutamate 1-semialdehyde → 5-Amino-4-oxopentanoate  (cytosol)
   Genes: SGL_RS13390

16. Porphobilinogen synthase, EC 4.2.1.24
   2 5-Amino-4-oxopentanoate → 2 H2O + H+ + Porphobilinogen  (cytosol)
   Genes: SGL_RS09590

17. Hydroxymethylbilane synthase, EC 2.5.1.61, 4.3.1.8
   H2O + 4 Porphobilinogen → 4 Ammonium + Hydroxymethylbilane  (cytosol)
   Genes: SGL_RS07710

18. Uroporphyrinogen-III synthase, EC 4.2.1.75
   Hydroxymethylbilane → H2O + Uroporphyrinogen III  (cytosol)
   Genes: SGL_RS12770

19. Uroporphyrinogen methyltransferase, EC 2.1.1.107
   2 S-Adenosyl-L-methionine + Uroporphyrinogen III → H+ + 2 S-Adenosyl-L-homocysteine + Dihydrosirohydrochlorin  (cytosol)
   Genes: SGL_RS14480

20. Uroporphyrinogen decarboxylase (uroporphyrinogen III), EC 4.1.1.37
   4 H+ + Uroporphyrinogen III → 4 CO2 + Coproporphyrinogen III  (cytosol)
   Genes: SGL_RS16675

21. Coproporphyrinogen oxidase (O2 required), EC 1.3.3.3
   2 H+ + O2 + Coproporphyrinogen III → 2 H2O + 2 CO2 + Protoporphyrinogen IX  (cytosol)
   Genes: SGL_RS03345

22. Protoporphyrinogen oxidase (aerobic), EC 1.3.3.4
   1.5 O2 + Protoporphyrinogen IX → 3 H2O + Protoporphyrin  (cytosol)
   Genes: SGL_RS03055 or SGL_RS09640

23. Ferrochelatase, EC 4.99.1.1
   Fe2+ + Protoporphyrin → 2 H+ + Protoheme C34H30FeN4O4  (cytosol)
   Genes: SGL_RS15155

24. Heme O synthase, EC 2.5.1.-
   H2O + Protoheme C34H30FeN4O4 + Farnesyl diphosphate → Diphosphate + Heme O C49H56FeN4O5  (cytosol)
   Genes: SGL_RS10195

25. Heme A synthase, EC 1.3
   H2O + Heme O C49H56FeN4O5 → 4 H+ + Heme A C49H55FeN4O6  (cytosol)
   Genes: SGL_RS10200

26. Dihydrofolate synthase, EC 6.3.2.12, 6.3.2.17
   ATP C10H12N5O13P3 + L-Glutamate + Dihydropteroate → ADP C10H12N5O10P2 + H+ + Phosphate + 7,8-Dihydrofolate  (cytosol)
   Genes: SGL_RS08710

27. Dihydrofolate reductase, EC 1.5.1.3
   H+ + NADPH + 7,8-Dihydrofolate ⇌ NADP+ + 5,6,7,8-Tetrahydrofolate  (cytosol)
   Genes: SGL_RS05470

28. 8-amino-7-oxononanoate synthase, EC 2.3.1.47
   H+ + L-Alanine + Pimeloyl-CoA ⇌ CO2 + CoA + 8-Amino-7-oxononanoate  (cytosol)
   Genes: SGL_RS14860

29. Isopentenyl-diphosphate D-isomerase, EC 5.3.3.2
   Isopentenyl diphosphate ⇌ Dimethylallyl diphosphate  (cytosol)
   Genes: SGL_RS11230

30. Dimethylallyltranstransferase, EC 2.5.1.1
   Dimethylallyl diphosphate + Isopentenyl diphosphate → Diphosphate + Geranyl diphosphate  (cytosol)
   Genes: SGL_RS02445

31. Geranyltranstransferase, EC 2.5.1.10
   Geranyl diphosphate + Isopentenyl diphosphate → Diphosphate + Farnesyl diphosphate  (cytosol)
   Genes: SGL_RS02445

32. GTP cyclohydrolase I, EC 3.5.4.16
   H2O + GTP C10H12N5O14P3 → H+ + Formate + 2-Amino-4-hydroxy-6-(erythro-1,2,3-trihydroxypropyl)dihydropteridine triphosphate  (cytosol)
   Genes: SGL_RS14545

33. Dihydroneopterin triphosphate pyrophosphatase, EC 3.6.1.67
   H2O + 2-Amino-4-hydroxy-6-(erythro-1,2,3-trihydroxypropyl)dihydropteridine triphosphate → H+ + Diphosphate + Dihydroneopterin monophosphate  (cytosol)
   Genes: SGL_RS05605 or SGL_RS14875 or SGL_RS16030

34. Dihydroneopterin monophosphate dephosphorylase, EC 3.6.1, 3.6.1.-
   H2O + Dihydroneopterin monophosphate → Phosphate + Dihydroneopterin  (cytosol)
   Genes: SGL_RS05605 or SGL_RS14875 or SGL_RS16030

35. 3,4-Dihydroxy-2-butanone-4-phosphate synthase, EC 4.1.99.12
   D-Ribulose 5-phosphate → H+ + 3,4-dihydroxy-2-butanone 4-phosphate + Formate  (cytosol)
   Genes: SGL_RS10240

36. Riboflavin synthase, EC 2.5.1.78, 2.5.1.9
   3,4-dihydroxy-2-butanone 4-phosphate + 4-(1-D-Ribitylamino)-5-aminouracil → 2 H2O + Phosphate + 6,7-Dimethyl-8-(1-D-ribityl)lumazine  (cytosol)
   Genes: SGL_RS06985

37. Riboflavin synthase, EC 2.5.1.9
   2 6,7-Dimethyl-8-(1-D-ribityl)lumazine → Riboflavin C17H20N4O6 + 4-(1-D-Ribitylamino)-5-aminouracil  (cytosol)
   Genes: SGL_RS12575

38. Riboflavin kinase, EC 2.7.1.26
   ATP C10H12N5O13P3 + Riboflavin C17H20N4O6 → ADP C10H12N5O10P2 + H+ + FMN C17H19N4O9P  (cytosol)
   Genes: SGL_RS07670

39. FMN adenylyltransferase, EC 2.7.7.2
   ATP C10H12N5O13P3 + H+ + FMN C17H19N4O9P → Diphosphate + FAD  (cytosol)
   Genes: SGL_RS07670

40. Isochorismate synthase, EC 5.4.4.2
   Chorismate ⇌ Isochorismate  (cytosol)
   Genes: SGL_RS09915 or SGL_RS14335

41. 2-succinyl-6-hydroxy-2,4-cyclohexadiene 1-carboxylate synthase
   Isochorismate + Succinate semialdehyde-thiamin diphosphate anion → Pyruvate + Thiamine diphosphate + 2-Succinyl-6-hydroxy-2,4-cyclohexadiene-1-carboxylate  (cytosol)
   Genes: SGL_RS14335

42. O-succinylbenzoate-CoA synthase, EC 4.2.1.113
   2-Succinyl-6-hydroxy-2,4-cyclohexadiene-1-carboxylate → H2O + O-Succinylbenzoate  (cytosol)
   Genes: SGL_RS13720

43. O-succinylbenzoate-CoA ligase, EC 6.2.1.26
   ATP C10H12N5O13P3 + CoA + O-Succinylbenzoate → Diphosphate + AMP C10H12N5O7P + O-Succinylbenzoyl-CoA  (cytosol)
   Genes: SGL_RS14105

44. Naphthoate synthase, EC 4.1.3.36
   O-Succinylbenzoyl-CoA → CoA + 1,4-Dihydroxy-2-naphthoate  (cytosol)
   Genes: SGL_RS06810

45. 1-deoxy-D-xylulose 5-phosphate synthase, EC 2.2.1.7
   H+ + Pyruvate + Glyceraldehyde 3-phosphate → CO2 + 1-deoxy-D-xylulose 5-phosphate  (cytosol)
   Genes: SGL_RS04515

46. 1-deoxy-D-xylulose reductoisomerase, EC 1.1.1.267
   H+ + NADPH + 1-deoxy-D-xylulose 5-phosphate → NADP+ + 2-C-methyl-D-erythritol 4-phosphate  (cytosol)
   Genes: SGL_RS13380

47. 2-C-methyl-D-erythritol 4-phosphate cytidylyltransferase, EC 2.7.7.60
   H+ + CTP C9H12N3O14P3 + 2-C-methyl-D-erythritol 4-phosphate → Diphosphate + 4-(cytidine 5'-diphospho)-2-C-methyl-D-erythritol  (cytosol)
   Genes: SGL_RS11415

48. 4-(cytidine 5'-diphospho)-2-C-methyl-D-erythritol kinase, EC 2.7.1.148
   ATP C10H12N5O13P3 + 4-(cytidine 5'-diphospho)-2-C-methyl-D-erythritol → ADP C10H12N5O10P2 + H+ + 2-phospho-4-(cytidine 5'-diphospho)-2-C-methyl-D-erythritol  (cytosol)
   Genes: SGL_RS02315

49. 2-C-methyl-D-erythritol 2,4-cyclodiphosphate synthase, EC 4.6.1.12
   2-phospho-4-(cytidine 5'-diphospho)-2-C-methyl-D-erythritol → CMP C9H12N3O8P + 2-C-methyl-D-erythritol 2,4-cyclodiphosphate  (cytosol)
   Genes: SGL_RS06450

50. 2-oxoglutarate decarboxylase, EC 4.1.1.71
   H+ + 2-Oxoglutarate + Thiamine diphosphate → CO2 + Succinate semialdehyde-thiamin diphosphate anion  (cytosol)
   Genes: SGL_RS14335

51. NAD kinase, EC 2.7.1.23
   ATP C10H12N5O13P3 + NAD+ → ADP C10H12N5O10P2 + H+ + NADP+  (cytosol)
   Genes: SGL_RS09345 or SGL_RS12025

52. Nicotinamide-nucleotide adenylyltransferase, EC 2.7.7.1, 2.7.7.18
   ATP C10H12N5O13P3 + H+ + NMN C11H14N2O8P → NAD+ + Diphosphate  (cytosol)
   Genes: SGL_RS16030

53. 3-methyl-2-oxobutanoate hydroxymethyltransferase, EC 2.1.2.11
   H2O + 3-Methyl-2-oxobutanoate + 5,10-Methylenetetrahydrofolate → 5,6,7,8-Tetrahydrofolate + 2-Dehydropantoate  (cytosol)
   Genes: SGL_RS16615

54. 2-dehydropantoate 2-reductase, EC 1.1.1.169
   H+ + NADPH + 2-Dehydropantoate → NADP+ + (R)-Pantoate  (cytosol)
   Genes: SGL_RS17215

55. L threonine kinase, EC 2.7.1.177
   ATP C10H12N5O13P3 + L-Threonine → ADP C10H12N5O10P2 + H+ + L-Threonine O-3-phosphate  (cytosol)
   Genes: SGL_RS16190

56. L threonine phosphate decarboxylase, EC 4.1.1.81
   H+ + L-Threonine O-3-phosphate → CO2 + D-1-Aminopropan-2-ol O-phosphate  (cytosol)
   Genes: SGL_RS06405

57. 4-amino-4-deoxychorismate synthase, EC 2.6.1.85
   L-Glutamine + Chorismate → L-Glutamate + 4-amino-4-deoxychorismate  (cytosol)
   Genes: SGL_RS10370

58. 4-aminobenzoate synthase, EC 4.1.3.38
   4-amino-4-deoxychorismate → H+ + Pyruvate + 4-Aminobenzoate  (cytosol)
   Genes: SGL_RS07250

59. Phosphopantothenoylcysteine decarboxylase, EC 4.1.1.36
   H+ + N-((R)-4-Phosphopantothenoyl)-L-cysteine → CO2 + Pantetheine 4'-phosphate  (cytosol)
   Genes: SGL_RS08945

60. Pantetheine-phosphate adenylyltransferase, EC 2.7.7.3
   ATP C10H12N5O13P3 + H+ + Pantetheine 4'-phosphate ⇌ Diphosphate + Dephospho-CoA  (cytosol)
   Genes: SGL_RS15225

61. Dephospho-CoA kinase, EC 2.7.1.24
   ATP C10H12N5O13P3 + Dephospho-CoA → ADP C10H12N5O10P2 + H+ + CoA  (cytosol)
   Genes: SGL_RS16940

62. 5-amino-6-(5-phosphoribosylamino)uracil reductase, EC 1.1.1.193
   H+ + NADPH + 5-Amino-6-(5'-phosphoribosylamino)uracil → NADP+ + 5-Amino-6-(5'-phosphoribitylamino)uracil  (cytosol)
   Genes: SGL_RS13965

63. Pyrimidine phosphatase, EC 3.1.3.-, 3.1.3.104
   H2O + 5-Amino-6-(5'-phosphoribitylamino)uracil → Phosphate + 4-(1-D-Ribitylamino)-5-aminouracil  (cytosol)
   Genes: SGL_RS13795

Subsystem: Cofactor and Prosthetic Group Biosynthesis